Transport in Brevibacillus brevis NBRC 100599 (part 1 of 2)
Subsystem of KBase model GCF_000010165.1, a genome-scale metabolic model of Brevibacillus brevis NBRC 100599. It holds 89 reactions and 147 genes.
The model file names no subsystems; reactions are grouped by the subsystem or pathway that their identifiers have in BiGG, VMH, KEGG or MetaCyc, so a group may be only a fragment of its pathway.

1. ADNt2r (rxn05318_c0)
   H+ [extracellular space] + Adenosine [extracellular space] <=> H+ [cytosol] + Adenosine [cytosol]
   Genes: BBR47_RS00305 and BBR47_RS11185 and BBR47_RS04075

2. Transport of dicarboxylates, extracellular (rxn05561_c0), EC 2.A.56.-.-
   H+ [extracellular space] + Fumarate [extracellular space] <=> H+ [cytosol] + Fumarate [cytosol]
   Genes: BBR47_RS06720 or BBR47_RS06700

3. Transport of succinate, extracellular (rxn05654_c0), EC 2.A.56.-.-
   Succinate [extracellular space] + H+ [extracellular space] <=> Succinate [cytosol] + H+ [cytosol]
   Genes: BBR47_RS06720 or BBR47_RS06700

4. L-methionine R-oxide transport via ABC system (rxn05614_c0)
   H2O [cytosol] + ATP [cytosol] + L-methionine R-oxide [extracellular space] => ADP [cytosol] + Phosphate [cytosol] + H+ [cytosol] + L-methionine R-oxide [cytosol]
   Genes: BBR47_RS02600 and BBR47_RS28435 and BBR47_RS02605 and BBR47_RS28445

5. Lead (Pb+2) ABC transporter (rxn10344_c0)
   H2O [cytosol] + ATP [cytosol] + Pb [cytosol] => ADP [cytosol] + Phosphate [cytosol] + H+ [cytosol] + Pb [extracellular space]
   Genes: BBR47_RS01970 and BBR47_RS02170

6. glycine transport in/out via proton symport (rxn05582_c0), EC 2.A.3.1.-
   Glycine [extracellular space] + H+ [extracellular space] <=> Glycine [cytosol] + H+ [cytosol]
   Genes: BBR47_RS07715

7. arsenobetaine transport in via proton symport (rxn05505_c0)
   H+ [extracellular space] + ARSENOBETAINE [extracellular space] <=> H+ [cytosol] + ARSENOBETAINE [cytosol]
   Genes: BBR47_RS06920

8. oligopeptide-transporting ATPase (rxn05542_c0), EC 3.6.3.23, 3.A.1.5.-
   H2O [cytosol] + ATP [cytosol] + L-alanylglycine [extracellular space] => ADP [cytosol] + Phosphate [cytosol] + H+ [cytosol] + L-alanylglycine [cytosol]
   Genes: (BBR47_RS25925 and BBR47_RS10330 and BBR47_RS20735 and BBR47_RS09150 and BBR47_RS08115 and BBR47_RS25735 and BBR47_RS12215 and BBR47_RS01045 and BBR47_RS23175 and BBR47_RS14520 and BBR47_RS14400 and BBR47_RS13605 and BBR47_RS13470) or (BBR47_RS23185 and BBR47_RS08805 and BBR47_RS14390 and BBR47_RS01020 and BBR47_RS13595 and BBR47_RS09140 and BBR47_RS12205) or (BBR47_RS10325 and BBR47_RS23180 and BBR47_RS13600 and BBR47_RS08120 and BBR47_RS25930 and BBR47_RS12210 and BBR47_RS01025 and BBR47_RS20740 and BBR47_RS13465 and BBR47_RS14395 and BBR47_RS25740 and BBR47_RS09145 and BBR47_RS14515) or (BBR47_RS08270 and BBR47_RS13475 and BBR47_RS13825 and BBR47_RS10335) or (BBR47_RS02610 and BBR47_RS02630 and BBR47_RS12195 and BBR47_RS02625 and BBR47_RS13610 and BBR47_RS04445 and BBR47_RS21940 and BBR47_RS25715 and BBR47_RS01030 and BBR47_RS23160 and BBR47_RS25670 and BBR47_RS14495 and BBR47_RS08275 and BBR47_RS13635 and BBR47_RS13360 and BBR47_RS08285 and BBR47_RS16620 and BBR47_RS23195 and BBR47_RS02635 and BBR47_RS14405 and BBR47_RS00715 and BBR47_RS08260 and BBR47_RS22880 and BBR47_RS09120 and BBR47_RS10180 and BBR47_RS25945)

9. deoxyuridine transport in via proton symport (rxn09685_c0)
   H+ [extracellular space] + Deoxyuridine [extracellular space] <=> H+ [cytosol] + Deoxyuridine [cytosol]
   Genes: BBR47_RS00305 and BBR47_RS11185 and BBR47_RS04075

10. Dipeptide transport via ABC system (ala-thr) (rxn05545_c0), EC 3.A.1.5.-
   H2O [cytosol] + ATP [cytosol] + ala-L-Thr-L [extracellular space] => ADP [cytosol] + Phosphate [cytosol] + H+ [cytosol] + ala-L-Thr-L [cytosol]
   Genes: (BBR47_RS25925 and BBR47_RS10330 and BBR47_RS13605 and BBR47_RS20735 and BBR47_RS12215 and BBR47_RS09150 and BBR47_RS08115 and BBR47_RS01045 and BBR47_RS23175 and BBR47_RS25735 and BBR47_RS14400 and BBR47_RS14520 and BBR47_RS13470) or (BBR47_RS23185 and BBR47_RS08805 and BBR47_RS14390 and BBR47_RS01020 and BBR47_RS13595 and BBR47_RS09140 and BBR47_RS12205) or (BBR47_RS10325 and BBR47_RS23180 and BBR47_RS13600 and BBR47_RS08120 and BBR47_RS25930 and BBR47_RS01025 and BBR47_RS12210 and BBR47_RS20740 and BBR47_RS13465 and BBR47_RS14395 and BBR47_RS25740 and BBR47_RS09145 and BBR47_RS14515) or (BBR47_RS08270 and BBR47_RS13475 and BBR47_RS13825 and BBR47_RS10335) or (BBR47_RS02610 and BBR47_RS02630 and BBR47_RS12195 and BBR47_RS02625 and BBR47_RS13610 and BBR47_RS25715 and BBR47_RS21940 and BBR47_RS04445 and BBR47_RS01030 and BBR47_RS23160 and BBR47_RS25670 and BBR47_RS14495 and BBR47_RS08275 and BBR47_RS13635 and BBR47_RS13360 and BBR47_RS08285 and BBR47_RS16620 and BBR47_RS23195 and BBR47_RS02635 and BBR47_RS14405 and BBR47_RS00715 and BBR47_RS08260 and BBR47_RS22880 and BBR47_RS09120 and BBR47_RS10180 and BBR47_RS25945)

11. phosphate ABC transporter permease protein (rxn11268_c0)
   PPi [cytosol] + H+ [cytosol] => PPi [extracellular space] + H+ [extracellular space]
   Genes: BBR47_RS24565 and BBR47_RS18355

12. Dipeptide transport via ABC system (ala-glu) (rxn05541_c0), EC 3.A.1.5.-
   H2O [cytosol] + ATP [cytosol] + ala-L-glu-L [extracellular space] => ADP [cytosol] + Phosphate [cytosol] + H+ [cytosol] + ala-L-glu-L [cytosol]
   Genes: (BBR47_RS25925 and BBR47_RS10330 and BBR47_RS20735 and BBR47_RS09150 and BBR47_RS08115 and BBR47_RS25735 and BBR47_RS12215 and BBR47_RS01045 and BBR47_RS23175 and BBR47_RS14520 and BBR47_RS14400 and BBR47_RS13605 and BBR47_RS13470) or (BBR47_RS23185 and BBR47_RS08805 and BBR47_RS14390 and BBR47_RS01020 and BBR47_RS13595 and BBR47_RS09140 and BBR47_RS12205) or (BBR47_RS10325 and BBR47_RS09145 and BBR47_RS23180 and BBR47_RS08120 and BBR47_RS25930 and BBR47_RS12210 and BBR47_RS01025 and BBR47_RS20740 and BBR47_RS13465 and BBR47_RS14395 and BBR47_RS25740 and BBR47_RS13600 and BBR47_RS14515) or (BBR47_RS08270 and BBR47_RS13475 and BBR47_RS13825 and BBR47_RS10335) or (BBR47_RS02610 and BBR47_RS02630 and BBR47_RS12195 and BBR47_RS02625 and BBR47_RS04445 and BBR47_RS25715 and BBR47_RS13610 and BBR47_RS21940 and BBR47_RS01030 and BBR47_RS23160 and BBR47_RS25670 and BBR47_RS14495 and BBR47_RS13635 and BBR47_RS08275 and BBR47_RS13360 and BBR47_RS08285 and BBR47_RS16620 and BBR47_RS23195 and BBR47_RS02635 and BBR47_RS14405 and BBR47_RS00715 and BBR47_RS08260 and BBR47_RS22880 and BBR47_RS09120 and BBR47_RS10180 and BBR47_RS25945)

13. salicin transport via PEP:Pyr PTS (rxn05647_c0)
   Phosphoenolpyruvate [cytosol] + Salicin [extracellular space] <=> Pyruvate [cytosol] + Salicin-6P [cytosol]
   Genes: BBR47_RS00345 and BBR47_RS29140 and BBR47_RS28160

14. INSt2r (rxn05316_c0)
   H+ [extracellular space] + Inosine [extracellular space] <=> H+ [cytosol] + Inosine [cytosol]
   Genes: BBR47_RS00305 and BBR47_RS11185 and BBR47_RS04075

15. Transport of cytidine, extracellular (rxn05198_c0)
   H+ [extracellular space] + Cytidine [extracellular space] <=> H+ [cytosol] + Cytidine [cytosol]
   Genes: BBR47_RS00305 and BBR47_RS11185 and BBR47_RS04075

16. menauinol oxidase (7:2 protons) (rxn10046_c0)
   0.5 O2 [cytosol] + 4 H+ [cytosol] + mql7 [cytosol] => H2O [cytosol] + 4 H+ [extracellular space] + Menaquinone 7 [cytosol]
   Genes: BBR47_RS06350

17. cytochrome-c reductase (menaquinol 7: 3 protons) (rxn10044_c0), EC 1.10.2.2
   H+ [cytosol] + 2 Cytochrome c3+ [cytosol] + mql7 [cytosol] <=> 3 H+ [extracellular space] + 2 Cytochrome c2+ [cytosol] + Menaquinone 7 [cytosol]
   Genes: BBR47_RS12715 and BBR47_RS12720 and BBR47_RS12725

18. cytochrome-c oxidase (H+/e- = 2) (rxn10043_c0), EC 1.9.3.1
   0.5 O2 [cytosol] + 6 H+ [cytosol] + 2 Cytochrome c2+ [cytosol] <=> H2O [cytosol] + 4 H+ [extracellular space] + 2 Cytochrome c3+ [cytosol]
   Genes: BBR47_RS25055 and BBR47_RS25045 and BBR47_RS25060 and BBR47_RS25050

19. glycerol-3-phosphate transport in via proton symport (rxn05578_c0)
   H+ [extracellular space] + Glycerol-3-phosphate [extracellular space] <=> H+ [cytosol] + Glycerol-3-phosphate [cytosol]
   Genes: BBR47_RS01770

20. Transport of thymidine, extracellular (rxn05200_c0)
   H+ [extracellular space] + Thymidine [extracellular space] <=> H+ [cytosol] + Thymidine [cytosol]
   Genes: BBR47_RS00305 and BBR47_RS11185 and BBR47_RS04075

21. Branched chain amino acid:H+ symporter (Leucine) (rxn05243_c0)
   H+ [extracellular space] + L-Leucine [extracellular space] <=> H+ [cytosol] + L-Leucine [cytosol]
   Genes: BBR47_RS15600 and BBR47_RS26050 and BBR47_RS04970

22. oligopeptide-transporting ATPase (rxn05539_c0), EC 3.6.3.23, 3.A.1.5.-
   H2O [cytosol] + ATP [cytosol] + Cys-Gly [extracellular space] => ADP [cytosol] + Phosphate [cytosol] + H+ [cytosol] + Cys-Gly [cytosol]
   Genes: (BBR47_RS25925 and BBR47_RS10330 and BBR47_RS13605 and BBR47_RS20735 and BBR47_RS12215 and BBR47_RS09150 and BBR47_RS08115 and BBR47_RS01045 and BBR47_RS23175 and BBR47_RS25735 and BBR47_RS14400 and BBR47_RS14520 and BBR47_RS13470) or (BBR47_RS23185 and BBR47_RS08805 and BBR47_RS14390 and BBR47_RS01020 and BBR47_RS13595 and BBR47_RS09140 and BBR47_RS12205) or (BBR47_RS10325 and BBR47_RS23180 and BBR47_RS13600 and BBR47_RS08120 and BBR47_RS25930 and BBR47_RS12210 and BBR47_RS01025 and BBR47_RS20740 and BBR47_RS13465 and BBR47_RS14395 and BBR47_RS25740 and BBR47_RS09145 and BBR47_RS14515) or (BBR47_RS08270 and BBR47_RS13475 and BBR47_RS13825 and BBR47_RS10335) or (BBR47_RS02610 and BBR47_RS02630 and BBR47_RS12195 and BBR47_RS02625 and BBR47_RS13610 and BBR47_RS25715 and BBR47_RS21940 and BBR47_RS04445 and BBR47_RS01030 and BBR47_RS23160 and BBR47_RS25670 and BBR47_RS14495 and BBR47_RS08275 and BBR47_RS13635 and BBR47_RS13360 and BBR47_RS08285 and BBR47_RS16620 and BBR47_RS23195 and BBR47_RS02635 and BBR47_RS14405 and BBR47_RS00715 and BBR47_RS08260 and BBR47_RS22880 and BBR47_RS09120 and BBR47_RS10180 and BBR47_RS25945)

23. transport of (r)-3-hydroxybutanoate [extraorganism-cytosol](passive) (rxn12405_c0)
   (R)-3-Hydroxybutanoate [extracellular space] <=> (R)-3-Hydroxybutanoate [cytosol]
   Genes: BBR47_RS02040

24. Ammonia transport via diffusion (rxn05466_c0)
   NH3 [extracellular space] <=> NH3 [cytosol]
   Genes: BBR47_RS04865

25. oligopeptide-transporting ATPase (rxn05535_c0), EC 3.6.3.23, 3.A.1.5.-
   H2O [cytosol] + ATP [cytosol] + Gly-Met [extracellular space] => ADP [cytosol] + Phosphate [cytosol] + H+ [cytosol] + Gly-Met [cytosol]
   Genes: (BBR47_RS25925 and BBR47_RS10330 and BBR47_RS20735 and BBR47_RS14520 and BBR47_RS12215 and BBR47_RS09150 and BBR47_RS08115 and BBR47_RS01045 and BBR47_RS23175 and BBR47_RS25735 and BBR47_RS14400 and BBR47_RS13605 and BBR47_RS13470) or (BBR47_RS23185 and BBR47_RS08805 and BBR47_RS14390 and BBR47_RS01020 and BBR47_RS13595 and BBR47_RS09140 and BBR47_RS12205) or (BBR47_RS10325 and BBR47_RS09145 and BBR47_RS23180 and BBR47_RS08120 and BBR47_RS25930 and BBR47_RS01025 and BBR47_RS12210 and BBR47_RS20740 and BBR47_RS13465 and BBR47_RS14395 and BBR47_RS25740 and BBR47_RS13600 and BBR47_RS14515) or (BBR47_RS08270 and BBR47_RS13475 and BBR47_RS13825 and BBR47_RS10335) or (BBR47_RS02610 and BBR47_RS02630 and BBR47_RS12195 and BBR47_RS02625 and BBR47_RS13610 and BBR47_RS25715 and BBR47_RS21940 and BBR47_RS04445 and BBR47_RS01030 and BBR47_RS23160 and BBR47_RS25670 and BBR47_RS14495 and BBR47_RS08275 and BBR47_RS13635 and BBR47_RS13360 and BBR47_RS08285 and BBR47_RS16620 and BBR47_RS23195 and BBR47_RS02635 and BBR47_RS14405 and BBR47_RS00715 and BBR47_RS08260 and BBR47_RS22880 and BBR47_RS09120 and BBR47_RS10180 and BBR47_RS25945)

26. cytochrome oxidase bo3 (ubiquinol-8: 2.5 protons) (rxn10113_c0)
   0.5 O2 [cytosol] + 2.5 H+ [cytosol] + Ubiquinol-8 [cytosol] => H2O [cytosol] + 2.5 H+ [extracellular space] + Ubiquinone-8 [cytosol]
   Genes: (BBR47_RS06345 and BBR47_RS25885) or (BBR47_RS06355 and BBR47_RS25875) or (BBR47_RS06360 and BBR47_RS25870) or BBR47_RS25880 or (BBR47_RS23040 and BBR47_RS23045 and BBR47_RS02130 and BBR47_RS02125) or BBR47_RS08750 or (BBR47_RS23035 and BBR47_RS23030)

27. Transport of deoxyadenosine, extracellular (rxn05317_c0)
   H+ [extracellular space] + Deoxyadenosine [extracellular space] <=> H+ [cytosol] + Deoxyadenosine [cytosol]
   Genes: BBR47_RS00305 and BBR47_RS11185 and BBR47_RS04075

28. oligopeptide-transporting ATPase (rxn05533_c0), EC 3.6.3.23, 3.A.1.5.-
   H2O [cytosol] + ATP [cytosol] + ala-L-asp-L [extracellular space] => ADP [cytosol] + Phosphate [cytosol] + H+ [cytosol] + ala-L-asp-L [cytosol]
   Genes: (BBR47_RS25925 and BBR47_RS10330 and BBR47_RS20735 and BBR47_RS09150 and BBR47_RS08115 and BBR47_RS25735 and BBR47_RS12215 and BBR47_RS01045 and BBR47_RS23175 and BBR47_RS14520 and BBR47_RS14400 and BBR47_RS13605 and BBR47_RS13470) or (BBR47_RS23185 and BBR47_RS08805 and BBR47_RS14390 and BBR47_RS01020 and BBR47_RS13595 and BBR47_RS09140 and BBR47_RS12205) or (BBR47_RS10325 and BBR47_RS23180 and BBR47_RS13600 and BBR47_RS08120 and BBR47_RS25930 and BBR47_RS12210 and BBR47_RS01025 and BBR47_RS20740 and BBR47_RS13465 and BBR47_RS14395 and BBR47_RS25740 and BBR47_RS09145 and BBR47_RS14515) or (BBR47_RS08270 and BBR47_RS13475 and BBR47_RS13825 and BBR47_RS10335) or (BBR47_RS02610 and BBR47_RS02630 and BBR47_RS12195 and BBR47_RS02625 and BBR47_RS04445 and BBR47_RS25715 and BBR47_RS21940 and BBR47_RS13610 and BBR47_RS01030 and BBR47_RS23160 and BBR47_RS25670 and BBR47_RS14495 and BBR47_RS13635 and BBR47_RS08275 and BBR47_RS13360 and BBR47_RS08285 and BBR47_RS16620 and BBR47_RS23195 and BBR47_RS02635 and BBR47_RS14405 and BBR47_RS00715 and BBR47_RS08260 and BBR47_RS22880 and BBR47_RS09120 and BBR47_RS10180 and BBR47_RS25945)

29. Transport of deoxycytidine, extracellular (rxn05205_c0)
   H+ [extracellular space] + Deoxycytidine [extracellular space] <=> H+ [cytosol] + Deoxycytidine [cytosol]
   Genes: BBR47_RS00305 and BBR47_RS11185 and BBR47_RS04075

30. Branched chain amino acid:H+ symporter (Isoleucine) (rxn05244_c0)
   H+ [extracellular space] + L-Isoleucine [extracellular space] <=> H+ [cytosol] + L-Isoleucine [cytosol]
   Genes: BBR47_RS15600 and BBR47_RS26050 and BBR47_RS04970

31. Gly-Phe ABC transporters (rxn12850_c0), EC 3.A.1.5.-
   H2O [cytosol] + ATP [cytosol] + Gly-Phe [extracellular space] => ADP [cytosol] + Phosphate [cytosol] + H+ [cytosol] + Gly-Phe [cytosol]
   Genes: (BBR47_RS25925 and BBR47_RS10330 and BBR47_RS20735 and BBR47_RS09150 and BBR47_RS08115 and BBR47_RS25735 and BBR47_RS12215 and BBR47_RS01045 and BBR47_RS23175 and BBR47_RS14520 and BBR47_RS14400 and BBR47_RS13605 and BBR47_RS13470) or (BBR47_RS23185 and BBR47_RS08805 and BBR47_RS14390 and BBR47_RS01020 and BBR47_RS13595 and BBR47_RS09140 and BBR47_RS12205) or (BBR47_RS10325 and BBR47_RS23180 and BBR47_RS13600 and BBR47_RS08120 and BBR47_RS25930 and BBR47_RS01025 and BBR47_RS20740 and BBR47_RS12210 and BBR47_RS13465 and BBR47_RS14395 and BBR47_RS25740 and BBR47_RS09145 and BBR47_RS14515) or (BBR47_RS08270 and BBR47_RS13475 and BBR47_RS13825 and BBR47_RS10335) or (BBR47_RS02610 and BBR47_RS02630 and BBR47_RS12195 and BBR47_RS02625 and BBR47_RS13610 and BBR47_RS04445 and BBR47_RS21940 and BBR47_RS25715 and BBR47_RS01030 and BBR47_RS23160 and BBR47_RS25670 and BBR47_RS14495 and BBR47_RS08275 and BBR47_RS13635 and BBR47_RS13360 and BBR47_RS08285 and BBR47_RS16620 and BBR47_RS23195 and BBR47_RS02635 and BBR47_RS14405 and BBR47_RS00715 and BBR47_RS08260 and BBR47_RS22880 and BBR47_RS09120 and BBR47_RS10180 and BBR47_RS25945)

32. D-serine transport via proton symport (rxn05649_c0), EC 2.A.3.1.-
   H+ [extracellular space] + D-Serine [extracellular space] <=> H+ [cytosol] + D-Serine [cytosol]
   Genes: BBR47_RS07715

33. ARGt2 (rxn05303_c0)
   L-Arginine [extracellular space] + H+ [extracellular space] <=> L-Arginine [cytosol] + H+ [cytosol]
   Genes: BBR47_RS11510 and BBR47_RS27930

34. SERt2 (rxn05307_c0), EC 2.A.42.-.-
   L-Serine [extracellular space] + H+ [extracellular space] <=> L-Serine [cytosol] + H+ [cytosol]
   Genes: BBR47_RS07715

35. ferrichrome transport via ABC system (rxn05188_c0)
   H2O [cytosol] + ATP [cytosol] + Ferrichrome [extracellular space] => ADP [cytosol] + Phosphate [cytosol] + H+ [cytosol] + Ferrichrome [cytosol]
   Genes: BBR47_RS04310 or (BBR47_RS28850 and BBR47_RS28845) or BBR47_RS28855

36. Butyro-betaine ABC transport (rxn05193_c0)
   H2O [cytosol] + ATP [cytosol] + Butyro-betaine [extracellular space] => ADP [cytosol] + Phosphate [cytosol] + H+ [cytosol] + Butyro-betaine [cytosol]
   Genes: BBR47_RS02185 and BBR47_RS25370 and BBR47_RS25375 and BBR47_RS02190

37. Gly-Cys ABC transporters (rxn12848_c0), EC 3.A.1.5.-
   H2O [cytosol] + ATP [cytosol] + Gly-Cys [extracellular space] => ADP [cytosol] + Phosphate [cytosol] + H+ [cytosol] + Gly-Cys [cytosol]
   Genes: (BBR47_RS25925 and BBR47_RS10330 and BBR47_RS20735 and BBR47_RS14520 and BBR47_RS12215 and BBR47_RS09150 and BBR47_RS08115 and BBR47_RS01045 and BBR47_RS23175 and BBR47_RS25735 and BBR47_RS14400 and BBR47_RS13605 and BBR47_RS13470) or (BBR47_RS23185 and BBR47_RS08805 and BBR47_RS14390 and BBR47_RS01020 and BBR47_RS13595 and BBR47_RS09140 and BBR47_RS12205) or (BBR47_RS10325 and BBR47_RS23180 and BBR47_RS13600 and BBR47_RS08120 and BBR47_RS25930 and BBR47_RS12210 and BBR47_RS01025 and BBR47_RS20740 and BBR47_RS13465 and BBR47_RS14395 and BBR47_RS25740 and BBR47_RS09145 and BBR47_RS14515) or (BBR47_RS08270 and BBR47_RS13475 and BBR47_RS13825 and BBR47_RS10335) or (BBR47_RS02610 and BBR47_RS02630 and BBR47_RS12195 and BBR47_RS02625 and BBR47_RS04445 and BBR47_RS25715 and BBR47_RS21940 and BBR47_RS13610 and BBR47_RS01030 and BBR47_RS23160 and BBR47_RS25670 and BBR47_RS14495 and BBR47_RS13635 and BBR47_RS08275 and BBR47_RS13360 and BBR47_RS08285 and BBR47_RS16620 and BBR47_RS23195 and BBR47_RS02635 and BBR47_RS14405 and BBR47_RS00715 and BBR47_RS08260 and BBR47_RS22880 and BBR47_RS09120 and BBR47_RS10180 and BBR47_RS25945)

38. deoxyguanosine transport in via proton symport (rxn09688_c0)
   H+ [extracellular space] + Deoxyguanosine [extracellular space] <=> H+ [cytosol] + Deoxyguanosine [cytosol]
   Genes: BBR47_RS00305 and BBR47_RS11185 and BBR47_RS04075

39. Xanthine ion-coupled transport (rxn05202_c0), EC 2.A.40.-.-
   H+ [extracellular space] + XAN [extracellular space] <=> H+ [cytosol] + XAN [cytosol]
   Genes: BBR47_RS22135 and BBR47_RS05740

40. oligopeptide-transporting ATPase (rxn05547_c0), EC 3.6.3.23, 3.A.1.5.-
   H2O [cytosol] + ATP [cytosol] + Gly-Gln [extracellular space] => ADP [cytosol] + Phosphate [cytosol] + H+ [cytosol] + Gly-Gln [cytosol]
   Genes: (BBR47_RS25925 and BBR47_RS10330 and BBR47_RS20735 and BBR47_RS14520 and BBR47_RS12215 and BBR47_RS09150 and BBR47_RS08115 and BBR47_RS01045 and BBR47_RS23175 and BBR47_RS25735 and BBR47_RS14400 and BBR47_RS13605 and BBR47_RS13470) or (BBR47_RS23185 and BBR47_RS08805 and BBR47_RS14390 and BBR47_RS01020 and BBR47_RS13595 and BBR47_RS09140 and BBR47_RS12205) or (BBR47_RS10325 and BBR47_RS23180 and BBR47_RS13600 and BBR47_RS08120 and BBR47_RS25930 and BBR47_RS01025 and BBR47_RS20740 and BBR47_RS12210 and BBR47_RS13465 and BBR47_RS14395 and BBR47_RS25740 and BBR47_RS09145 and BBR47_RS14515) or (BBR47_RS08270 and BBR47_RS13475 and BBR47_RS13825 and BBR47_RS10335) or (BBR47_RS02610 and BBR47_RS02630 and BBR47_RS12195 and BBR47_RS02625 and BBR47_RS04445 and BBR47_RS25715 and BBR47_RS21940 and BBR47_RS13610 and BBR47_RS01030 and BBR47_RS23160 and BBR47_RS25670 and BBR47_RS14495 and BBR47_RS13635 and BBR47_RS08275 and BBR47_RS13360 and BBR47_RS08285 and BBR47_RS16620 and BBR47_RS23195 and BBR47_RS02635 and BBR47_RS14405 and BBR47_RS00715 and BBR47_RS08260 and BBR47_RS22880 and BBR47_RS09120 and BBR47_RS10180 and BBR47_RS25945)

41. allantoin transport in via proton symport (rxn05682_c0)
   H+ [extracellular space] + Allantoin [extracellular space] <=> H+ [cytosol] + Allantoin [cytosol]
   Genes: BBR47_RS22590

42. riboflavin transport in via proton symport (rxn05645_c0)
   H+ [extracellular space] + Riboflavin [extracellular space] <=> H+ [cytosol] + Riboflavin [cytosol]
   Genes: BBR47_RS05590

43. deoxyinosine transport in via proton symport (rxn09687_c0)
   H+ [extracellular space] + Deoxyinosine [extracellular space] <=> H+ [cytosol] + Deoxyinosine [cytosol]
   Genes: BBR47_RS00305 and BBR47_RS11185 and BBR47_RS04075

44. iron (III) dicitrate transport via ABC system (rxn05557_c0)
   H2O [cytosol] + ATP [cytosol] + 2 Citrate [extracellular space] + fe3 [extracellular space] => ADP [cytosol] + Phosphate [cytosol] + H+ [cytosol] + 2 Citrate [cytosol] + fe3 [cytosol]
   Genes: BBR47_RS26165 or BBR47_RS26175

45. ATP phosphohydrolase (vitamin B12-importing) (rxn05515_c0), EC 3.6.3.33
   H2O [cytosol] + ATP [cytosol] + Vitamin B12r [extracellular space] => ADP [cytosol] + Phosphate [cytosol] + H+ [cytosol] + Vitamin B12r [cytosol]
   Genes: BBR47_RS10370 and BBR47_RS10360 and BBR47_RS19715 and BBR47_RS23770 and BBR47_RS19710